A KEGG organism pathway
Organism: Bacillus thuringiensis Bt407 (Prokaryotes > Bacteria > Bacilli > Bacillus)
Projected from a reference pathway through KEGG orthologs, so not all of it need apply to this organism.

Reactions
- L-Glutamate => L-Glutamyl 5-phosphate. ATP + L-Glutamate <=> ADP + L-Glutamyl 5-phosphate (R00239, EC 2.7.2.11). Catalysed by glutamate 5-kinase: proB (BTB_c31030).
- L-Glutamyl 5-phosphate => L-Glutamate 5-semialdehyde. L-Glutamate 5-semialdehyde + Orthophosphate + NADP+ <=> L-Glutamyl 5-phosphate + NADPH + H+ (R03313, EC 1.2.1.41). Catalysed by glutamate-5-semialdehyde dehydrogenase: proA (BTB_c31020).

Name of this pathway: Carbapenem biosynthesis - Bacillus thuringiensis Bt407
KEGG pathway btg00332
Class: Metabolism > Biosynthesis of other secondary metabolites
